Cardiolipin Biosynthesis CL(20:2(11Z,14Z)/14:0/20:2(11Z,14Z)/22:5(7Z,10Z,13Z,16Z,19Z)) (PW312920)

Organism: Mus musculus
Category: Metabolic
Propagated by homology from PW230676

Description
Cardiolipin (CL) is an important component of the inner mitochondrial membrane where it constitutes about 20% of the total lipid composition. It is essential for the optimal function of numerous enzymes that are involved in mitochondrial energy metabolism (Wikipedia). Cardiolipin biosynthesis occurs mainly in the mitochondria, but there also exists an alternative synthesis route for CDP-diacylglycerol that takes place in the endoplasmic reticulum. This second route may supplement this pathway. All membrane-localized enzymes are coloured dark green in the image. First, dihydroxyacetone phosphate (or glycerone phosphate) from glycolysis is used by the cytosolic enzyme glycerol-3-phosphate dehydrogenase [NAD(+)] to synthesize sn-glycerol 3-phosphate. Second, the mitochondrial outer membrane enzyme glycerol-3-phosphate acyltransferase esterifies an acyl-group to the sn-1 position of sn-glycerol 3-phosphate to form 1-acyl-sn-glycerol 3-phosphate (lysophosphatidic acid or LPA). Third, the enzyme 1-acyl-sn-glycerol-3-phosphate acyltransferase converts LPA into phosphatidic acid (PA or 1,2-diacyl-sn-glycerol 3-phosphate) by esterifying an acyl-group to the sn-2 position of the glycerol backbone. PA is then transferred to the inner mitochondrial membrane to continue cardiolipin synthesis. Fourth, magnesium-dependent phosphatidate cytidylyltransferase catalyzes the conversion of PA into CDP-diacylglycerol. Fifth, CDP-diacylglycerol--glycerol-3-phosphate 3-phosphatidyltransferase synthesizes phosphatidylglycerophosphate (PGP). Sixth, phosphatidylglycerophosphatase and protein-tyrosine phosphatase dephosphorylates PGP to form phosphatidylglycerol (PG). Last, cardiolipin synthase catalyzes the synthesis of cardiolipin by transferring a phosphatidyl group from a second CDP-diacylglycerol to PG. It requires a divalent metal cation cofactor.

Reactions among these elements
1. Dihydroxyacetone phosphate + NADH => Glycerol 3-phosphate + NAD; catalysed by Glycerol-3-phosphate dehydrogenase [NAD(+)], cytoplasmic (Gpd1)
2. Eicosadienoyl-CoA + Glycerol 3-phosphate => Coenzyme A + LysoPA(20:2(11Z,14Z)/0:0); catalysed by Glycerol-3-phosphate acyltransferase (Gpam)

Proteins
Glycerol-3-phosphate dehydrogenase [NAD(+)], cytoplasmic (Gpd1, P13707); Glycerol-3-phosphate dehydrogenase [NAD(+)], cytoplasmic (Gpd1, Q5DTS5); 1-Acyl-sn-glycerol-3-phosphate acyltransferase epsilon (Agpat5, Q9D1E8); 1-acyl-sn-glycerol-3-phosphate acyltransferase epsilon (Agpat5, Q8CGN6); Phosphatidate cytidylyltransferase 2 (Cds2, Q99L43); Phosphatidate cytidylyltransferase 2 (Cds2, Q6NSU1); CDP-diacylglycerol--glycerol-3-phosphate 3-phosphatidyltransferase, mitochondrial (Pgs1, Q8BHF7); CDP-diacylglycerol--glycerol-3-phosphate 3-phosphatidyltransferase, mitochondrial (Pgs1, Q8R4R7); Phosphatidylglycerophosphatase and protein-tyrosine phosphatase 1 (Ptpmt1, Q66GT5); Phosphatidylglycerophosphatase and protein-tyrosine phosphatase 1 (Ptpmt1, Q9D622); Glycerol-3-phosphate acyltransferase; Cardiolipin synthase

Genes in the diagram
Gpam, Crls1

Metabolites
Coenzyme A; Cytidine monophosphate; Cytidine triphosphate; Dihydroxyacetone phosphate; Eicosadienoyl-CoA; Glycerol 3-phosphate; Hydrogen Ion; LysoPA(20:2(11Z,14Z)/0:0); NAD; NADH; PA(20:2(11Z,14Z)/14:0); PG(16:0/16:0); Phosphate; Pyrophosphate; Tetradecanoyl-CoA ; Water